One subsystem of Phycisphaera-mikurensis (paromita98/RECONSTRUCTION-OF-GENOME-SCALE-METABOLIC-MODEL), a genome-scale metabolic model of Phycisphaera mikurensis: 15 reactions and 1 gene.

1. cellobiose glucohydrolase, EC 3.2.1.21
   H2O + CELB → 2 beta-D-Glucose  (cytosol)
   Genes: NC_017080_1_2783869_2785215

2. cellobiose glucohydrolase, EC 3.2.1.21
   H2O + CELB → 2 D-Glucose  (cytosol)
   Genes: NC_017080_1_2783869_2785215

3. beta-glucosidase (methyl-alpha-D-glucoside), EC 3.2.1.21
   H2O + alpha-Methyl-D-glucoside ⇌ D-Glucose + Methanol  (cytosol)
   Genes: NC_017080_1_2783869_2785215

4. beta-glucosidase, EC 3.2.1.21
   H2O + beta-Methylglucoside ⇌ D-Glucose + Methanol  (cytosol)
   Genes: NC_017080_1_2783869_2785215

5. beta-D-Glucosyl-2-coumarinate glucohydrolase, EC 3.2.1.21
   H2O + beta-D-Glucosyl-2-coumarinate → D-Glucose + 2-Coumarinate  (cytosol)
   Genes: NC_017080_1_2783869_2785215

6. D-Glucoside glucohydrolase, EC 3.2.1.21
   H2O + D-Glucoside → D-Glucose + ROH  (cytosol)
   Genes: NC_017080_1_2783869_2785215

7. Cyanoglycoside glucohydrolase, EC 3.2.1.21
   H2O + Cyanoglycoside → D-Glucose + Cyanohydrin  (cytosol)
   Genes: NC_017080_1_2783869_2785215

8. cellobiose glucohydrolase, EC 3.2.1.21
   H2O + beta-Cellobiose → 2 beta-D-Glucose  (cytosol)
   Genes: NC_017080_1_2783869_2785215

9. cellobiose glucohydrolase, EC 3.2.1.21
   H2O + alpha-Cellobiose → 2 ALPHA-D-GLUCOSE  (cytosol)
   Genes: NC_017080_1_2783869_2785215

10. Cyanoglycoside glucohydrolase, EC 3.2.1.21
   H2O + Cyanoglycoside → beta-D-Glucose + Cyanohydrin  (cytosol)
   Genes: NC_017080_1_2783869_2785215

11. Cyanoglycoside glucohydrolase, EC 3.2.1.21
   H2O + Cyanoglycoside → Cyanohydrin + ALPHA-D-GLUCOSE  (cytosol)
   Genes: NC_017080_1_2783869_2785215

12. beta-D-Glucosyl-2-coumarinate glucohydrolase, EC 3.2.1.21
   H2O + beta-D-Glucosyl-2-coumarinate → beta-D-Glucose + 2-Coumarinate  (cytosol)
   Genes: NC_017080_1_2783869_2785215

13. beta-D-Glucosyl-2-coumarinate glucohydrolase, EC 3.2.1.21
   H2O + beta-D-Glucosyl-2-coumarinate → 2-Coumarinate + ALPHA-D-GLUCOSE  (cytosol)
   Genes: NC_017080_1_2783869_2785215

14. 1,4-beta-D-Glucan glucohydrolase, EC 3.2.1.21
   H2O + Cellulose → beta-D-Glucose  (cytosol)
   Genes: NC_017080_1_2783869_2785215

15. Extracellular cellulose degradation, EC 3.2.1.21
   499 H2O + Cellulose-e0 → 500 D-Glucose  (extracellular space)
   Genes: NC_017080_1_2783869_2785215

Subsystem: linustatin bioactivation